One subsystem of iNF517_standlized (Lactobacillus_reuteri_MM41A_GEM), a genome-scale metabolic model of Lactococcus cremoris subsp. cremoris MG1363: 21 reactions and 20 genes.
The model file names no subsystems; reactions are grouped by the subsystem or pathway that their identifiers have in BiGG, VMH, KEGG or MetaCyc, so a group may be only a fragment of its pathway.

- 2 D-Alanine + ATP ⇌ ADP + D-Alanyl-D-alanine + H+ + Phosphate in the cytosol. D-alanine-D-alanine ligase (reversible) (EC 6.3.2.4), encoded by LLMG_RS01855.
- Acetyl-CoA + D-Glucosamine 1-phosphate → N-Acetyl-D-glucosamine 1-phosphate + CoA + H+ in the cytosol. Glucosamine-1-phosphate N-acetyltransferase (EC 2.3.1.157, 2.3.1.4), encoded by LLMG_RS10360.
- N-Acetyl-D-glucosamine 1-phosphate + H+ + UTP → Diphosphate + UDP-N-acetyl-D-glucosamine in the cytosol. UDP-N-acetylglucosamine diphosphorylase (EC 2.7.7.23), encoded by LLMG_RS10360.
- UDP-N-acetyl-D-glucosamine + Undecaprenyl phosphate → UMP + Undecaprenyl diphospho N-acetyl-glucosamine in the cytosol. UDP-N-acetylglucosamine:undecaprenylphosphate N-acetylglucosamine -1-phosphate transferase, encoded by LLMG_RS09905.
- Phosphoenolpyruvate + UDP-N-acetyl-D-glucosamine → Phosphate + UDP-N-acetyl-3-O-(1-carboxyvinyl)-D-glucosamine in the cytosol. UDP-N-acetylglucosamine 1-carboxyvinyltransferase (EC 2.5.1.7), encoded by LLMG_RS02630 or LLMG_RS01685.
- H+ + NADPH + UDP-N-acetyl-3-O-(1-carboxyvinyl)-D-glucosamine → NADP+ + UDP-N-acetylmuramate in the cytosol. UDP-N-acetylenolpyruvoylglucosamine reductase (EC 1.3.1.98), encoded by LLMG_RS06735.
- L-Alanine + ATP + UDP-N-acetylmuramate → ADP + H+ + Phosphate + UDP-N-acetylmuramoyl-L-alanine in the cytosol. UDP-N-acetylmuramoyl-L-alanine synthetase (EC 6.3.2.8), encoded by LLMG_RS11610.
- ATP + D-Glutamate + UDP-N-acetylmuramoyl-L-alanine → ADP + H+ + Phosphate + UDP-N-acetylmuramoyl-L-alanyl-D-glutamate in the cytosol. UDP-N-acetylmuramoyl-L-alanyl-D-glutamate synthetase (EC 6.3.2.9), encoded by LLMG_RS04655.
- Meso-2,6-Diaminoheptanedioate + ATP + UDP-N-acetylmuramoyl-L-alanyl-D-glutamate → ADP + H+ + Phosphate + UDP-N-acetylmuramoyl-L-alanyl-D-gamma-glutamyl-meso-2,6-diaminopimelate in the cytosol. UDP-N-acetylmuramoyl-L-alanyl-D-glutamyl-meso-2,6-diaminopimelate synthetase (EC 6.3.2.13), encoded by LLMG_RS09965.
- DTTP + D-Glucose 1-phosphate + H+ → DTDPglucose + Diphosphate in the cytosol. Glucose 1 phosphate thymidylyltransferase, encoded by LLMG_RS01090.
- DTDPglucose → DTDP-4-dehydro-6-deoxy-D-glucose + H2O in the cytosol. DTDPglucose 4 6 dehydratase, encoded by LLMG_RS01105.
- DTDP-4-dehydro-6-deoxy-D-glucose ⇌ DTDP-4-dehydro-6-deoxy-L-mannose in the cytosol. DTDP-4-dehydrorhamnose 3,5-epimerase (EC 5.1.3.13), encoded by LLMG_RS01095.
- DTDP 6 deoxy L mannose + NADP+ ⇌ DTDP-4-dehydro-6-deoxy-L-mannose + H+ + NADPH in the cytosol. DTDP 4 dehydrorhamnose reductase (EC 1.1.1.133), encoded by LLMG_RS01110.
- D-Glucose 1-phosphate + H+ + UTP ⇌ Diphosphate + UDPglucose in the cytosol. UTP-glucose-1-phosphate uridylyltransferase (irreversible) (EC 2.7.7.64, 2.7.7.9), encoded by LLMG_RS05650.
- H2O + 2 NAD+ + UDPglucose ⇌ 3 H+ + 2 NADH + UDP-D-glucuronate in the cytosol. UDPglucose 6-dehydrogenase (EC 1.1.1.22), encoded by LLMG_RS08135.
- D-Fructose 6-phosphate + L-Glutamine → D-Glucosamine 6-phosphate + L-Glutamate in the cytosol. Glutamine-fructose-6-phosphate transaminase (EC 2.6.1.16), encoded by LLMG_RS07630.
- D-Glucosamine 1-phosphate ⇌ D-Glucosamine 6-phosphate in the cytosol. Phosphoglucosamine mutase (EC 5.4.2.10), encoded by LLMG_RS02290.
- D-Glutamate ⇌ L-Glutamate in the cytosol. Glutamate racemase (EC 5.1.1.3), encoded by LLMG_RS06010.
- H2O + 1D-myo-Inositol 1-phosphate → Myo-Inositol + Phosphate in the cytosol. Myo-inositol 1-phosphatase (EC 3.1.3.25), encoded by LLMG_RS02625.
- H2O + Undecaprenyl diphosphate → H+ + Phosphate + Undecaprenyl phosphate in the cytosol. Undecaprenyl-diphosphatase, no gene assigned.
- UDPgalactose → UDP-D-galacto-1,4-furanose in the cytosol. UDPgalactopyranose mutase (EC 5.4.99.9), encoded by LLMG_RS01180.

Subsystem: Cell Envelope Biosynthesis